Riboflavin metabolism in Homo sapiens
Subsystem of blankName (saracardoso/Metabolic_Models), a genome-scale metabolic model of Homo sapiens. It holds 6 reactions and 13 genes.

- FAD + H2O -> AMP + FMN + 2 H+ in the cytosol. MAR06509 (EC 3.6.1.9, 3.6.1.18), encoded by ENPP3 or ENPP1. PMID 11579996, 11946484, 1315502, 5636362, 8881717, 9211338. Rhea 13890, 13889; KEGG R00160; MetaNetX MNXR99209. Closed in the default model.
- FMN + H2O -> Pi + riboflavin in the cytosol. MAR06507 (EC 3.1.3.2), encoded by ACP3 or ACP5 or ACP4 or ACP1 or PXYLP1 or ACP6 or ACP7. PMID 12623014, 14630025. Rhea 35588, 35587; KEGG R00548; MetaNetX MNXR95393. Closed in the default model.
- ATP + riboflavin -> ADP + FMN + H+ in the cytosol. MAR06506 (EC 2.7.1.26), encoded by RFK. PMID 12623014, 14630025. Rhea 14358, 14357; KEGG R00549; MetaNetX MNXR103429.
- ATP + FMN + H+ -> FAD + PPi in the cytosol. MAR06508 (EC 2.7.7.2), encoded by FLAD1 or LENEP. PMID 16643857, 2157358, 6298797. Rhea 17238, 17237; KEGG R00161; MetaNetX MNXR95501.
- FAD + H+ + NADH -> FADH2 + NAD+ in the cytosol. MAR06510 (EC 1.5.1.38), no gene assigned. PMID 10620517. KEGG R09748; MetaNetX MNXR99215. Closed in the default model.
- FAD + H+ + NADPH -> FADH2 + NADP+ in the cytosol. MAR06511 (EC 1.5.1.30), encoded by BLVRB. PMID 10620517. KEGG R09520; MetaNetX MNXR99216.